One subsystem of S1SBMLmodel (stellaprins/Human1_RPE-PR), a genome-scale metabolic model of Homo sapiens: 4 reactions and 4 genes.

1. HISD L-Histidine --> Urocanate + Ammonia, EC 4.3.1.3
   L-Histidine → Ammonia + Urocanate  (cytosol)
   Genes: HAL

2. URCN Urocanate + H2O --> 4-Imidazolone-5-propanoate, EC 4.2.1.49
   H2O + Urocanate → 4-Imidazolone-5-propanoate  (cytosol)
   Genes: UROC1

3. IZPN 4-Imidazolone-5-propanoate + H2O --> N-Formimino-L-glutamate, EC 3.5.2.7
   H2O + 4-Imidazolone-5-propanoate → H + N-Formimino-L-glutamate  (cytosol)
   Genes: AMDHD1

4. GluForTx 5-Formiminotetrahydrofolate + L-Glutamate --> Tetrahydrofolate + N-Formimino-L-glutamate, EC 2.1.2.5
   H + Tetrahydrofolate + N-Formimino-L-glutamate ⇌ L-Glutamate + 5-Formiminotetrahydrofolate  (cytosol)
   Genes: FTCD

Genes: HAL, UROC1, AMDHD1, FTCD

Subsystem: Histidine degradation